ecoli_k12_genome (kshitijtandon/fisabio-gapseq-workshop): partial TCA cycle (obligate autotrophs)
Organism: an organism or community that the file does not name
27 reactions and 16 genes.

1. phosphate:oxaloacetate carboxy-lyase (adding phosphate;phosphoenolpyruvate-forming) (rxn00251_c0), EC 4.1.1.31
   H2O + CO2 + Phosphoenolpyruvate → Phosphate + H+ + Oxaloacetate  (cytosol)
   Genes: NP_418391.1

2. acetyl-CoA:oxaloacetate C-acetyltransferase (thioester-hydrolysing) (rxn00256_c0), EC 2.3.3.3, 2.3.3.16, 2.3.3.1, 4.1.3.7
   H2O + Acetyl-CoA + Oxaloacetate → H+ + CoA + Citrate  (cytosol)
   Genes: NP_414867.1 or NP_415248.1

3. citrate hydroxymutase (rxn00973_c0), EC 4.2.1.3, 4.2.1.4
   Citrate ⇌ Isocitrate  (cytosol)
   Genes: NP_415292.2

4. Isocitrate:NADP+ oxidoreductase (decarboxylating) (rxn00198_c0), EC 1.1.1.42
   NADP + Isocitrate → CO2 + NADPH + 2-Oxoglutarate  (cytosol)
   Genes: NP_415654.1

5. Isocitrate:NADP+ oxidoreductase (decarboxylating) (rxn01387_c0), EC 1.1.1.42
   NADP + Isocitrate ⇌ H+ + NADPH + Oxalosuccinate  (cytosol)
   Genes: NP_415654.1

6. oxalosuccinate carboxy-lyase (2-oxoglutarate-forming) (rxn00199_c0), EC 1.1.1.42
   H+ + Oxalosuccinate → CO2 + 2-Oxoglutarate  (cytosol)
   Genes: NP_415654.1

7. Isocitrate:NADP+ oxidoreductase (rxn15278_c0), EC 1.1.1.42
   NADP + D-threo-Isocitric acid ⇌ H+ + NADPH + Oxalosuccinate  (cytosol)
   Genes: NP_415654.1

8. Isocitrate:NADP+ oxidoreductase (rxn15279_c0), EC 1.1.1.42
   NADP + D-erythro-Isocitric acid ⇌ H+ + NADPH + Oxalosuccinate  (cytosol)
   Genes: NP_415654.1

9. isocitrate hydro-lyase (cis-aconitate-forming) (rxn01388_c0), EC 4.2.1.3, 4.2.1.4
   Isocitrate ⇌ H2O + cis-Aconitate  (cytosol)
   Genes: NP_415292.2

10. citrate hydro-lyase (cis-aconitate-forming) (rxn00974_c0), EC 4.2.1.3, 4.2.1.4
   Citrate ⇌ H2O + cis-Aconitate  (cytosol)
   Genes: NP_415292.2

11. isocitrate hydro-lyase (cis-aconitate-forming) (rxn15280_c0), EC 4.2.1.3, 4.2.1.4
   D-threo-Isocitric acid ⇌ H2O + cis-Aconitate  (cytosol)
   Genes: NP_415292.2

12. isocitrate hydro-lyase (cis-aconitate-forming) (rxn15281_c0), EC 4.2.1.3, 4.2.1.4
   D-erythro-Isocitric acid ⇌ H2O + cis-Aconitate  (cytosol)
   Genes: NP_415292.2

13. citrate hydroxymutase (rxn15171_c0), EC 4.2.1.3, 4.2.1.4
   Citrate ⇌ D-threo-Isocitric acid  (cytosol)
   Genes: NP_415292.2

14. Isocitrate:NADP+ oxidoreductase (decarboxylating) (rxn15022_c0), EC 1.1.1.42
   NADP + D-threo-Isocitric acid → CO2 + NADPH + 2-Oxoglutarate  (cytosol)
   Genes: NP_415654.1

15. citrate hydroxymutase (rxn15172_c0), EC 4.2.1.3, 4.2.1.4
   Citrate ⇌ D-erythro-Isocitric acid  (cytosol)
   Genes: NP_415292.2

16. Isocitrate:NADP+ oxidoreductase (decarboxylating) (rxn15023_c0), EC 1.1.1.42
   NADP + D-erythro-Isocitric acid → CO2 + NADPH + 2-Oxoglutarate  (cytosol)
   Genes: NP_415654.1

17. (S)-Malate:oxygen oxidoreductase (rxn00264_c0), EC 1.1.5.4, 1.1.3.3
   O2 + L-Malate → H2O2 + Oxaloacetate  (cytosol)
   Genes: NP_416714.1

18. (S)-malate hydro-lyase (fumarate-forming) (rxn00799_c0), EC 4.2.1.2
   L-Malate ⇌ H2O + Fumarate  (cytosol)
   Genes: NP_416128.1 or NP_416129.1 or NP_418546.1 or NP_418562.4

19. fumarate reductase (rxn08527_c0), EC 1.3.5.1
   Fumarate + Menaquinol 8 → Succinate + Menaquinone 8  (cytosol)
   Genes: (NP_415251.1 or NP_415252.1 or NP_418578.1) and NP_418575.1 and NP_418576.1

20. fumarate reductase complex (i.e. FRD, involved in anaerobic respiration, repressed in aerobic respiration) (rxn09272_c0), EC 1.3.5.1
   Succinate + Ubiquinone-8 → Fumarate + Ubiquinol-8  (cytosol)
   Genes: (NP_415251.1 or NP_415252.1 or NP_417069.1 or NP_418578.1) and NP_418575.1 and NP_418576.1

21. fumarate reductase (rxn08528_c0), EC 1.3.5.1
   Fumarate + 2-Demethylmenaquinol 8 → Succinate + 2-Demethylmenaquinone 8  (cytosol)
   Genes: (NP_415251.1 or NP_415252.1 or NP_418578.1) and NP_418575.1 and NP_418576.1

22. Succinic dehydrogenase (rxn09417_c0), EC 1.3.5.1
   Succinate + Ubiquinone-6 → Fumarate + Ubiquinol-6  (cytosol)
   Genes: (NP_415251.1 or NP_415252.1 or NP_417069.1 or NP_418578.1) and NP_418575.1 and NP_418576.1

23. succinate dehydrogenase (menaquinol 7:0 proton) (rxn13706_c0), EC 1.3.5.1
   Fumarate [cytosol] + mql7 [extracellular space] ⇌ Succinate [cytosol] + Menaquinone 7 [extracellular space]
   Genes: (NP_415251.1 or NP_415252.1 or NP_418578.1) and NP_418575.1 and NP_418576.1

24. succinate dehydrogenase (methylmenaquinol 7: 0proton) (rxn13707_c0), EC 1.3.5.1
   Fumarate [cytosol] + methymenaquinol 7 [extracellular space] → Succinate [cytosol] + methylmenaquinone 7 [extracellular space]
   Genes: (NP_415251.1 or NP_415252.1 or NP_418578.1) and NP_418575.1 and NP_418576.1

25. Malate dehydrogenase (menaquinone 8 as acceptor) (rxn08901_c0), EC 1.1.5.4, 1.1.3.3
   L-Malate + Menaquinone 8 → Oxaloacetate + Menaquinol 8  (cytosol)
   Genes: NP_416714.1

26. FAD-dependent malate dehydrogenase (rxn08900_c0), EC 1.1.5.4, 1.1.3.3
   L-Malate + Ubiquinone-8 → Oxaloacetate + Ubiquinol-8  (cytosol)
   Genes: NP_416714.1

27. MDH4 (rxn10985_c0), EC 1.1.5.4, 1.1.3.3
   L-Malate + Menaquinone6 → Oxaloacetate + Menaquinol6  (cytosol)
   Genes: NP_416714.1

Genes: NP_415654.1, NP_418391.1, NP_414867.1, NP_415248.1, NP_416714.1, NP_416128.1, NP_416129.1, NP_418546.1, NP_418562.4, NP_415292.2, NP_415251.1, NP_415252.1, NP_418578.1, NP_418575.1, NP_418576.1, NP_417069.1